One subsystem of A_ory_gurobi (Anna-cell/mimeco), a genome-scale metabolic model of an organism or community that the file does not name: 6 reactions and 7 genes.
The model file names no subsystems; reactions are grouped by the subsystem or pathway that their identifiers have in BiGG, VMH, KEGG or MetaCyc, so a group may be only a fragment of its pathway.

reaction | equation | compartment | EC | gene rule | PMID
Nicotinic acid 6 Hydroxylase | Nicotinate + 0.5 O2 -> 6-Hydroxynicotinate | cytosol | - | WP_089179667.1 and WP_089179972.1 | -
6 hydroxynicotinic acid monooxygenase | 6-Hydroxynicotinate + 2 H+ + NADH + O2 -> CO2 + 2,5-Dihydroxypyridine + H2O + NAD+ | cytosol | 1.14.13.114 | WP_006115757.1 | -
2 5 dihydroxypyridine dioxygenase | 2,5-Dihydroxypyridine + O2 -> H+ + N-Formyl maleamic acid | cytosol | 1.13.11.9 | WP_089179666.1 | -
N Formyl maleate deformylase | H2O + N-Formyl maleamic acid -> Formate + H+ + Maleamate | cytosol | 3.5.1.106 | WP_089179664.1 | -
Pyrazinamidase | H2O + Maleamate -> Maleate + Ammonium | cytosol | 3.5.1.107 | WP_089179665.1 | -
Maleate cis trans isomerase | Maleate <-> Fumarate | cytosol | 5.2.1.1 | WP_089179663.1 | -

Genes: WP_006115757.1, WP_089179663.1, WP_089179667.1, WP_089179972.1, WP_089179664.1, WP_089179666.1, WP_089179665.1

Subsystem: Aromatic Compounds Degradation, Nicotinic acid pathway